A KEGG organism pathway
Organism: Brucella melitensis M5-90 (Prokaryotes > Bacteria > Alphaproteobacteria > Brucella)
Derived from the reference map by orthology, which does not show that the pathway is active here.

## Interactions and regulation (reference wiring, genes placed by orthology)
BM590_A2080 [ptsH] activates BM590_A2079 [manXa] by phosphorylation.
BM590_A2079 [manXa] is linked to D-Mannose 6-phosphate (relation type not given).
D-Mannose is linked to BM590_A2079 [manXa] (relation type not given).
Nitrogen is linked to BM590_A0168 [ptsN] (relation type not given).

## Genes
BM590_A2080: phosphocarrier, HPr family protein [K02784]
BM590_A2079: PTS system fructose subfamily IIA component [K02793; EC 2.7.1.191]
BM590_A1857: phosphoenolpyruvate-protein phosphotransferase [K08484; EC 2.7.3.9]
BM590_A0168: pts IIA-like nitrogen-regulatory protein PtsN [K02806; EC 2.7.1.-]

## Compounds on the reference map, across all species
Pyruvate; D-Glucose; Ascorbate; Phosphoenolpyruvate; Sucrose; D-Glucose 6-phosphate; D-Fructose; N-Acetyl-D-glucosamine; D-Mannose; Cellobiose; Maltose; Lactose; D-Mannose 6-phosphate; D-Glucosamine; D-Glucosamine 6-phosphate; N-Acetyl-D-glucosamine 6-phosphate; Mannitol; D-Mannitol 1-phosphate; alpha,alpha'-Trehalose 6-phosphate; Nitrogen; D-Sorbitol; beta-D-Glucoside; alpha,alpha-Trehalose; D-Fructose 1-phosphate; Sorbitol 6-phosphate; N-Acetyl-D-galactosamine; Phospho-beta-D-glucoside; Salicin; Sorbose; Galactitol; D-Galactosamine; N-Acetylmuramate; Sorbose 1-phosphate; Lactose 6'-phosphate; Maltose 6-phosphate; Arbutin; Arbutin 6-phosphate; Salicin 6-phosphate; Galactitol 1-phosphate; N-Acetyl-D-galactosamine 6-phosphate; D-Galactosamine 6-phosphate; 2-O-(alpha-D-Mannosyl)-D-glycerate; L-Ascorbate 6-phosphate; Sucrose 6-phosphate; N-Acetylmuramic acid 6-phosphate; 2-O-(6-Phospho-alpha-mannosyl)-D-glycerate

The pathway described above: Phosphotransferase system (PTS) - Brucella melitensis M5-90
KEGG pathway bmg02060
Class: Environmental Information Processing > Membrane transport

The phosphoenolpyruvate (PEP)-dependent phosphotransferase system (PTS) is a major mechanism used by bacteria for uptake of carbohydrates, particularly hexoses, hexitols, and disaccharides, where the source of energy is from PEP. The PTS consists of two general components, enzyme I (EI) and histidine phosphocarrier protein (HPr), and of membrane-bound sugar specific permeases (enzymes II). Each enzyme II (EII) complex consists of one or two hydrophobic integral membrane domains (domains C and D) and two hydrophilic domains (domains A and B). EII complexes may exist as distinct proteins or as a single multidomain protein. The PTS catalyzes the uptake of carbohydrates and their conversion into their respective phosphoesters during transport. There are four successive phosphoryl transfers in the PTS. Initial autophosphorylation of EI, using PEP as a substrate, is followed by transfer of the phosphoryl group from EI to HPr. EIIA catalyzes the self-phosphoryl transfer from HPr after which the phosphoryl group is transferred to histidine or cysteine residues of EIIB. The sugar is transported through the membrane-bound EIIC and is phosphorylated by the appropriate sugar-specific EIIB.
